712888.0 (lanl/friendlyNets): Pantothenate and CoA biosynthesis
Organism: Actinobaculum sp. oral taxon 183
14 reactions and 8 genes.
The model file names no subsystems; reactions are grouped by the subsystem or pathway that their identifiers have in BiGG, VMH, KEGG or MetaCyc, so a group may be only a fragment of its pathway.

- apo-ACP + CoA <-> Adenosine 3-5-bisphosphate + ACP in the cytosol. CoA:apo-[acyl-carrier-protein] pantetheinephosphotransferase (EC 2.7.8.-, 2.7.8.7), encoded by ERH16794.1.
- PAN + ATP -> ADP + H+ + 4-phosphopantothenate in the cytosol. ATP:pantothenate 4'-phosphotransferase (EC 2.7.1.33), encoded by ERH19201.1.
- CTP + L-Cysteine + 4-phosphopantothenate -> (R)-4'-Phosphopantothenoyl-L-cysteine + PPi + CMP + 2 H+ in the cytosol. (R)-4'-Phosphopantothenate:L-cysteine ligase (EC 6.3.2.5), encoded by ERH19870.1.
- H+ + (R)-4'-Phosphopantothenoyl-L-cysteine -> CO2 + Phosphopantetheine in the cytosol. N-[(R)-4'-Phosphopantothenoyl]-L-cysteine carboxy-lyase (EC 4.1.1.36), encoded by ERH19870.1.
- Phosphopantetheine + ATP -> PPi + Dephospho-CoA in the cytosol. ATP:pantetheine-4'-phosphate adenylyltransferase (EC 2.7.7.3), encoded by ERH19399.1.
- Dephospho-CoA + ATP -> ADP + CoA + H+ in the cytosol. ATP:dephospho-CoA 3'-phosphotransferase (EC 2.7.1.24), encoded by ERH19754.1.
- ATP + L-Cysteine + 4-phosphopantothenate -> PPi + AMP + 2 H+ + (R)-4'-Phosphopantothenoyl-L-cysteine in the cytosol. (R)-4'-Phosphopantothenate:L-cysteine ligase (EC 6.3.2.5, 6.3.2.51), encoded by ERH19870.1.
- Pantetheine + ATP -> ADP + H+ + Phosphopantetheine in the cytosol. ATP:pantothenate 4'-phosphotransferase (EC 2.7.1.33, 2.7.1.34), encoded by ERH19201.1.
- ALCTT + NADPH + H+ <-> NADP + 2,3-Dihydroxy-isovalerate in the cytosol. 2,3-Dihydroxy-3-methylbutanoate:NADP+ oxidoreductase (isomerizing) (EC 1.1.1.86), encoded by ERH20043.1.
- 2,3-Dihydroxy-isovalerate -> 3-Methyl-2-oxobutanoate + H2O in the cytosol. 2,3-Dihydroxy-3-methylbutanoate hydro-lyase (EC 4.2.1.9), encoded by ERH20036.1.
- H2O + 3-Methyl-2-oxobutanoate + 5-10-Methylenetetrahydrofolate <-> 2-Dehydropantoate + Tetrahydrofolate in the cytosol. 5,10-Methylenetetrahydrofolate:3-methyl-2-oxobutanoate hydroxymethyltransferase (EC 2.1.2.11), encoded by ERH16389.1.
- NADPH + H+ + 2-Dehydropantoate -> NADP + Pantoate in the cytosol. (R)-Pantoate:NADP+ 2-oxidoreductase (EC 1.1.1.169), no gene assigned.
- ATP + Pantoate -> ADP + H+ + (2R)-2-hydroxy-3,3-dimethyl-4-(phosphonatooxy)butanoate in the cytosol. ATP:(R)-pantoate 4-phosphotransferase (EC 2.7.1.169), no gene assigned.
- (2R)-2-hydroxy-3,3-dimethyl-4-(phosphonatooxy)butanoate + ATP + beta-Alanine -> PPi + AMP + 2 H+ + 4-phosphopantothenate in the cytosol. (R)-4-phosphopantoate:beta-alanine ligase (AMP-forming) (EC 6.3.2.36), no gene assigned.

Genes: ERH19870.1, ERH20036.1, ERH19754.1, ERH19399.1, ERH16794.1, ERH19201.1, ERH16389.1, ERH20043.1